C5-Branched dibasic acid metabolism in Bartonella bacilliformis (strain ATCC 35685 / KC583)
Subsystem of Path2Models BMID000000140316, a genome-scale metabolic model of Bartonella bacilliformis (strain ATCC 35685 / KC583). It holds 1 reaction.
The model assigns no subsystems; reactions are grouped by the KEGG pathway of their KEGG reaction, so a group may be only a fragment of its pathway. Arrows are two-way because the pipeline did not curate directions.

- H(+) + 2 pyruvate ⇌ CO(2) + 2-acetyllactate in the intracellular. pyruvate:pyruvate acetaldehydetransferase (decarboxylating) (EC 2.2.1.6, 4.1.3.18), no gene assigned.